Lactobacillus hordei DSM 19519 (Tjmoutinho/Lactobacillus): genome-scale metabolic model of Liquorilactobacillus hordei DSM 19519
File 1423759.3.xml in the GitHub repository Tjmoutinho/Lactobacillus.

The model has 1030 reactions, 1097 metabolites and 520 genes. Metabolites by compartment: cytosol 1012, extracellular 85.
The model file names no subsystems; reactions are grouped by the subsystem or pathway that their identifiers have in BiGG, VMH, KEGG or MetaCyc, so a group may be only a fragment of its pathway.

Subsystems (reactions, genes):
- Reactions with no subsystem: 283, 209
- Transport: 89, 68
- Exchange and demand reactions: 86, 0
- Purine metabolism: 46, 39
- Pyrimidine metabolism: 45, 38
- Arginine and proline metabolism: 20, 16
- Glycolysis / Gluconeogenesis: 19, 29
- Fatty acid biosynthesis: 19, 6
- Cysteine and methionine metabolism: 17, 19
- Glycine, serine and threonine metabolism: 17, 22
- Histidine metabolism: 14, 14
- Porphyrin and chlorophyll metabolism: 14, 3
- Amino sugar and nucleotide sugar metabolism: 13, 14
- Ubiquinone and other terpenoid-quinone biosynthesis: 13, 12
- Alanine, aspartate and glutamate metabolism: 12, 17
- Pentose phosphate pathway: 12, 11
- Pantothenate and CoA biosynthesis: 11, 7
- Glycerophospholipid metabolism: 11, 9
- One carbon pool by folate: 11, 7
- Fructose and mannose metabolism: 9, 9
- Terpenoid backbone biosynthesis: 9, 9
- Folate biosynthesis: 8, 3
- Citrate cycle (TCA cycle): 8, 6
- Propanoate metabolism: 8, 12
- Nicotinate and nicotinamide metabolism: 8, 8
- Peptidoglycan biosynthesis: 7, 5
- Streptomycin biosynthesis: 7, 8
- Galactose metabolism: 7, 9
- Lysine biosynthesis: 7, 4
- Vitamin B6 metabolism: 7, 5
- Phenylalanine, tyrosine and tryptophan biosynthesis: 7, 5
- Pyruvate metabolism: 7, 13
- Naphthalene degradation: 7, 3
- Pentose and glucuronate interconversions: 6, 7
- Primary bile acid biosynthesis: 6, 2
- Valine, leucine and isoleucine biosynthesis: 6, 4
- Anthocyanin biosynthesis: 6, 1
- Glyoxylate and dicarboxylate metabolism: 5, 5
- Thiamine metabolism: 5, 4
- Methane metabolism: 4, 7
- Atrazine degradation: 4, 3
- Retinol metabolism: 4, 3
- Valine, leucine and isoleucine degradation: 4, 2
- Glutathione metabolism: 4, 4
- Tryptophan metabolism: 4, 3
- Starch and sucrose metabolism: 3, 2
- Phenylalanine metabolism: 3, 4
- Ascorbate and aldarate metabolism: 3, 3
- Geraniol degradation: 3, 1
- Steroid biosynthesis: 3, 1
- Riboflavin metabolism: 3, 2
- Carbon fixation in photosynthetic organisms: 3, 3
- superpathway of chorismate metabolism: 3, 1
- Drug metabolism - cytochrome P450: 3, 2
- D-Glutamine and D-glutamate metabolism: 3, 3
- Limonene and pinene degradation: 2, 1
- glycerol-3-phosphate to cytochrome bo oxidase electron transfer: 2, 1
- beta-Alanine metabolism: 2, 2
- Taurine and hypotaurine metabolism: 2, 5
- Inositol phosphate metabolism: 2, 1
- Arachidonic acid metabolism: 2, 1
- Ether lipid metabolism: 2, 1
- Polycyclic aromatic hydrocarbon degradation: 2, 1
- Lysine degradation: 2, 1
- Chloroalkane and chloroalkene degradation: 2, 2
- Butanoate metabolism: 2, 2
- Fatty Acid Degradation: 2, 2
- D-Alanine metabolism: 2, 1
- Carotenoid biosynthesis: 2, 2
- Glycerolipid metabolism: 2, 3
- long-chain fatty acid activation: 2, 1
- Drug metabolism - other enzymes: 2, 2
- Tyrosine metabolism: 2, 3
- Biosynthesis of siderophore group nonribosomal peptides: 1, 1
- S-adenosyl-L-methionine cycle I: 1, 1
- superpathway of purines degradation in plants: 1, 1
- homospermidine biosynthesis: 1, 1
- (aminomethyl)phosphonate degradation: 1, 1
- Tropane, piperidine and pyridine alkaloid biosynthesis: 1, 1
- Phosphonate and phosphinate metabolism: 1, 1
- pyruvate fermentation to opines: 1, 1
- L-proline biosynthesis II (from arginine): 1, 1
- poly(ribitol phosphate) wall teichoic acid biosynthesis I (B. subtilis): 1, 1
- Sphingolipid metabolism: 1, 1
- fructan biosynthesis: 1, 2
- glycerol degradation I: 1, 4
- citrate lyase activation: 1, 1
- Clavulanic acid biosynthesis: 1, 2
- Aminobenzoate degradation: 1, 1
- Synthesis and degradation of ketone bodies: 1, 1
- Lipoic acid metabolism: 1, 2
- succinoglycan biosynthesis: 1, 2
- superoxide radicals degradation: 1, 1
- Flavone and flavonol biosynthesis: 1, 1
- rubber biosynthesis: 1, 1
- Nitrogen metabolism: 1, 1
- sophoraflavanone G biosynthesis: 1, 1
- glycerol degradation V: 1, 3
- heterolactic fermentation: 1, 1
- ATP biosynthesis: 1, 4
- Lipopolysaccharide biosynthesis: 1, 1
- superpathway of methylglyoxal degradation: 1, 4
- aerobic respiration I (cytochrome c): 1, 1
- dibenzothiophene desulfurization: 1, 1
- Cyanoamino acid metabolism: 1, 1
- Metabolism of xenobiotics by cytochrome P450: 1, 2
- Glycosphingolipid biosynthesis - ganglio series: 1, 1
- Benzoate degradation: 1, 2
- L-lysine biosynthesis V: 1, 1
- Sesquiterpenoid and triterpenoid biosynthesis: 1, 1
- superpathway of cytosolic glycolysis (plants), pyruvate dehydrogenase and TCA cycle: 1, 1
- Styrene degradation: 1, 1
- C5-Branched dibasic acid metabolism: 1, 1
- sedoheptulose bisphosphate bypass: 1, 3
- pentose phosphate pathway (oxidative branch) I: 1, 1
- superpathway of pentose and pentitol degradation: 1, 2
- trehalose biosynthesis I: 1, 0
- superpathway of ergosterol biosynthesis I: 1, 0
- enterobacterial common antigen biosynthesis: 1, 0
- L-isoleucine degradation I: 1, 0
- L-leucine degradation I: 1, 0

Biomass reaction GramPositiveBiomass auto biomass: 41.2914 ATP + 0.00793966 NAD + 0.00793966 NADP + 0.00793966 CoA + 0.00793966 FAD + 0.00793966 Pyridoxal phosphate + 0.00793966 S-Adenosyl-L-methionine + 0.261005 L-Glutamate + 0.00793966 Heme + 0.00793966 Mn2+ + 0.409331 Glycine + 0.00793966 Zn2+ + 0.267561 L-Alanine + 0.0424026 GTP + 0.323695 L-Lysine + 0.148326 L-Aspartate + 0.00793966 GSH + 0.00793966 Sulfate + 0.193398 L-Arginine + 0.0261242 CTP + 0.261005 L-Glutamine + 0.216753 L-Serine + 0.00793966 TPP + 0.00793966 Cu2+ + 0.113498 L-Methionine + 0.0282247 UTP + 0.00793966 Ca2+ + 0.0544956 L-Tryptophan + 0.176189 L-Phenylalanine + 41.257 H+ + 0.11104 L-Tyrosine + 0.056954 L-Cysteine + 0.00793966 Tetrahydrofolate + 0.00793966 Cl- + 0.34746 L-Leucine + 0.0175376 dATP + 0.00793966 Putrescine + 0.0819482 L-Histidine + 0.161028 L-Proline + 0.148326 L-Asparagine + 0.00793966 Co2+ + 0.307716 L-Valine + 0.186842 L-Threonine + 0.00793966 Calomide + 0.00793966 10-Formyltetrahydrofolate + 0.00793966 K+ + 0.00793966 Riboflavin + 0.00933997 dGTP + 0.00793966 Mg + 0.00793966 Spermidine + 0.270429 L-Isoleucine + 0.00793966 5-Methyltetrahydrofolate + 0.00933997 dCTP + 0.0175376 TTP + 0.00793966 Siroheme + 0.00180606 Bactoprenyl diphosphate + 0.00793966 Fe2+ + 0.00793966 fe3 + 0.00180606 tcam + 0.00793966 ACP + 0.00793966 2-Demethylmenaquinone 8 + 0.00793966 Menaquinone 8 + 0.00858713 phosphatidylethanolamine dioctadecanoyl + 0.00858713 Phosphatidylglycerol dioctadecanoyl + 0.00793966 Ubiquinone-8 + 0.00180606 Peptidoglycan polymer (n subunits) + 0.00180606 glycerol teichoic acid (n=45), linked, unsubstituted + 0.00180606 glycerol teichoic acid (n=45), linked, D-ala substituted + 0.00180606 glycerol teichoic acid (n=45), linked, glucose substituted + 0.00858713 Diisoheptadecanoylphosphatidylethanolamine + 0.00858713 Dianteisoheptadecanoylphosphatidylethanolamine + 0.00858713 Diisoheptadecanoylphosphatidylglycerol + 0.00858713 Dianteisoheptadecanoylphosphatidylglycerol + 0.00180606 Stearoyllipoteichoic acid (n=24), linked, unsubstituted + 0.00180606 Isoheptadecanoyllipoteichoic acid (n=24), linked, unsubstituted + 0.00180606 Anteisoheptadecanoyllipoteichoic acid (n=24), linked, unsubstituted + 0.00180606 Stearoyllipoteichoic acid (n=24), linked, glucose substituted + 0.00180606 Isoheptadecanoyllipoteichoic acid (n=24), linked, glucose substituted + 0.00180606 Anteisoheptadecanoyllipoteichoic acid (n=24), linked, glucose substituted + 0.00180606 Stearoyllipoteichoic acid (n=24), linked, N-acetyl-D-glucosamine + 0.00180606 Isoheptadecanoyllipoteichoic acid (n=24), linked, N-acetyl-D-glucosamine + 0.00180606 Anteisoheptadecanoyllipoteichoic acid (n=24), linked, N-acetyl-D-glucosamine + 0.00180606 Stearoyllipoteichoic acid (n=24), linked, D-alanine substituted + 0.00180606 Isoheptadecanoyllipoteichoic acid (n=24), linked, D-alanine substituted + 0.00180606 Anteisoheptadecanoyllipoteichoic acid (n=24), linked, D-alanine substituted + 0.00858713 Stearoylcardiolipin (B. subtilis) + 0.00858713 Isoheptadecanoylcardiolipin (B. subtilis) + 0.00858713 Anteisoheptadecanoylcardiolipin (B. subtilis) + Protein biosynthesis + DNA replication + RNA transcription => 45.354 H2O + 41.257 ADP + 41.2491 Phosphate + 0.184901 PPi + 0.00793966 Dimethylbenzimidazole + 0.00793966 Cobinamide + Biomass + 0.00793966 apo-ACP + 0.00722423 Peptidoglycan polymer (n-1 subunits)